Valine, leucine, and isoleucine metabolism in Streptococcus uberis 0140J
Subsystem of KBase model GCF_000009545.1, a genome-scale metabolic model of Streptococcus uberis 0140J. It holds 3 reactions and 3 genes.
The model file names no subsystems; reactions are grouped by the subsystem or pathway that their identifiers have in BiGG, VMH, KEGG or MetaCyc, so a group may be only a fragment of its pathway.

1. 3-Hydroxy-2-methylpropanoate:NAD+ oxidoreductase (rxn01480_c0), EC 1.1.1.31
   NAD + 3-Hydroxyisobutyrate <=> NADH + H+ + 3-Oxo-2-methylpropanoate  (cytosol)
   Genes: SUB_RS07620 and SUB_RS08975 and SUB_RS08960

2. 3-isopropylmalate dehydrogenase (rxn13022_c0)
   NAD + 2-Isopropylmalate => NADH + CO2 + 4MOP  (cytosol)

3. acyl-CoA dehydrogenase (isovaleryl-CoA) (rxn13659_c0), EC 1.3.99.10
   NADH + H+ + Dimethylacryloyl-CoA => NAD + Isovaleryl-CoA  (cytosol)